D-Arginine and D-ornithine metabolism in Microbacterium testaceum (strain StLB037)
Subsystem of Path2Models BMID000000141748, a genome-scale metabolic model of Microbacterium testaceum (strain StLB037). It holds 3 reactions.
The model assigns no subsystems; reactions are grouped by the KEGG pathway of their KEGG reaction, so a group may be only a fragment of its pathway. Arrows are two-way because the pipeline did not curate directions.

1. D-threo-2,4-diaminopentanoate:NADP+ oxidoreductase(deaminating), EC 1.2.1.12, 1.4.1.12
   H(+) + NH4(+) + 2-amino-4-oxopentanoic acid zwitterion + NADPH ⇌ (2R,4S)-2,4-diazaniumylpentanoate + H2O + NADP(+)  (intracellular)

2. D-Ornithine 4,5-aminomutase, EC 5.4.3.5
   D-ornithinium(1+) ⇌ (2R,4S)-2,4-diazaniumylpentanoate  (intracellular)

3. ornithine racemase, EC 5.1.1.10, 5.1.1.12, 5.1.1.9
   L-ornithinium(1+) ⇌ D-ornithinium(1+)  (intracellular)